Vitamin B12 metabolism in Campylobacter jejuni subsp jejuni 04199
Subsystem of AGORA2 Campylobacter jejuni subsp jejuni 04199, a genome-scale metabolic model of Campylobacter jejuni subsp jejuni 04199, version 2.01. It holds 11 reactions and 2 genes.

- adenosyl-cobyric acid + 1-Aminopropan-2-ol <=> Adenosyl cobinamide + H2O in the cytosol. adenosylcobinamide amidohydrolase (EC 3.5.1.90), encoded by WP_002864206.1. MetaNetX MNXR81558.
- Adenosyl cobinamide + ATP => Adenosyl cobinamide phosphate + ADP + H+ in the cytosol. Adenosyl cobinamide kinase (EC 2.7.1.156), no gene assigned. MetaNetX MNXR81559.
- Adenosyl cobinamide phosphate + GTP + H+ => Adenosine-GDP-cobinamide + Diphosphate in the cytosol. Adenosyl cobinamide phosphate guanyltransferase (EC 2.7.1.156), no gene assigned. MetaNetX MNXR356.
- Adenosine-GDP-cobinamide + N1-(alpha-D-ribosyl)-5,6-dimethylbenzimidazole => Adenosylcobalamin + GMP + H+ in the cytosol. Adenosylcobalamin 5-phosphate synthase (EC 3.1.3.73), no gene assigned. MetaNetX MNXR81563.
- ATP + Cobinamide + H+ <=> Adenosyl cobinamide + triphosphate(5-) in the cytosol. Cobinamide adenyltransferase (EC 2.5.1.17), no gene assigned. MetaNetX MNXR81868.
- 2 S-Adenosyl-L-methionine + Coproporphyrinogen III => 2 CO2 + 2 5-Deoxyadenosine + 2 L-methionine + Protoporphyrinogen IX in the cytosol. Oxygen Independent coproporphyrinogen-III oxidase (EC 1.3.99.22), encoded by CJMHH5_RS01380. MetaNetX MNXR1273.
- 3 Fumarate + Protoporphyrinogen IX => Protoporphyrin + 3 Succinate in the cytosol. protoporphyrinogen oxidase (anaerobic) (EC 1.3.3.4), no gene assigned. MetaNetX MNXR69778.
- N1-(5-Phospho-alpha-D-ribosyl)-5,6-dimethylbenzimidazole + H2O => phosphate + N1-(alpha-D-ribosyl)-5,6-dimethylbenzimidazole in the cytosol. alpha-ribazole 5-phosphate phosphatase (EC 3.1.3.-), no gene assigned. MetaNetX MNXR4671.
- 2 S-Adenosyl-L-methionine + Uroporphyrinogen III => 2 S-Adenosyl-L-homocysteine + dihydrosirohydrochlorin + H+ in the cytosol. uroporphyrinogen methyltransferase (EC 2.1.1.107), no gene assigned. MetaNetX MNXR5286.
- dihydrosirohydrochlorin + NAD+ => H+ + NADH + sirohydrochlorin in the cytosol. sirohydrochlorin dehydrogenase (NAD) (EC 1.3.1.76, 2.1.1.107), no gene assigned. MetaNetX MNXR69898.
- Fe2+ + sirohydrochlorin => 3 H+ + Siroheme in the cytosol. sirohydrochlorin ferrochelatase (EC 2.1.1.107, 1.3.1.76, 4.99.1.4), no gene assigned. MetaNetX MNXR69900.

Genes: WP_002864206.1, CJMHH5_RS01380